Murein Biosynthesis in Arcanobacterium haemolyticum DSM 20595
Subsystem of EMBL GEMs Arcanobacterium haemolyticum DSM 20595, a genome-scale metabolic model of Arcanobacterium haemolyticum DSM 20595. It holds 12 reactions and 5 genes.
The model file names no subsystems; reactions are grouped by the subsystem or pathway that their identifiers have in BiGG, VMH, KEGG or MetaCyc, so a group may be only a fragment of its pathway.

1. Murein D,D-carboxypeptidase (murein5p3p) (periplasm) (MDDCP5pp), EC 3.4.16.4
   H2O + Two linked disacharide pentapeptide and tripeptide murein units (uncrosslinked, middle of chain) => D-Alanine + Two linked disacharide tetrapeptide and tripeptide murein units (uncrosslinked, middle of chain)  (periplasm)
   Genes: WP_013169504.1

2. Murein L,D-carboxypeptidase (murein4p3p) (periplasm) (MLDCP2Bpp), EC 3.4.17.13
   H2O + Two linked disacharide tetrapeptide and tripeptide murein units (uncrosslinked, middle of chain) => D-Alanine + Two linked disacharide tripeptide murein units (uncrosslinked, middle of chain)  (periplasm)

3. Murein polymerizing transglycosylase (MPTG)
   2 Undecaprenyl-diphospho-N-acetylmuramoyl-(N-acetylglucosamine)-L-ala-D-glu-meso-2,6-diaminopimeloyl-D-ala-D-ala [cytosol] => 2 H+ [cytosol] + 2 Undecaprenyl diphosphate [cytosol] + Two linked disacharide pentapeptide murein units (uncrosslinked, middle of chain) [periplasm]
   Genes: WP_013169900.1 or WP_013170965.1

4. Murein crosslinking transpeptidase 1A:(A2pm->D-ala) (periplasm) (MCTP1App)
   Two linked disacharide pentapeptide murein units (uncrosslinked, middle of chain) => D-Alanine + Two disacharide linked murein units, pentapeptide crosslinked tetrapeptide (A2pm->D-ala) (middle of chain)  (periplasm)
   Genes: WP_013169365.1 or WP_013170895.1 or WP_013170965.1

5. Murein D,D-carboxypeptidase (murein5px4p) (periplasm) (MDDCP1pp), EC 3.4.16.4
   H2O + Two disacharide linked murein units, pentapeptide crosslinked tetrapeptide (A2pm->D-ala) (middle of chain) => D-Alanine + Two disacharide linked murein units, tetrapeptide corsslinked tetrapeptide (A2pm->D-ala) (middle of chain)  (periplasm)
   Genes: WP_013169504.1

6. Murein crosslinking transpeptidase 1B:(A2pm->A2pm) (periplasm) (MCTP1Bpp)
   Two linked disacharide pentapeptide murein units (uncrosslinked, middle of chain) => D-Alanyl-D-alanine + Two disacharide linked murein units, pentapeptide corsslinked tripeptide (A2pm->A2pm) (middle of chain)  (periplasm)
   Genes: WP_013169365.1 or WP_013170895.1 or WP_013170965.1

7. Murein D,D-carboxypeptidase (murein5p5p) (periplasm) (MDDCP3pp), EC 3.4.16.4
   H2O + Two linked disacharide pentapeptide murein units (uncrosslinked, middle of chain) => D-Alanine + Two linked disacharide pentapeptide and tetrapeptide murein units (uncrosslinked, middle of chain)  (periplasm)
   Genes: WP_013169504.1

8. Murein D,D-carboxypeptidase (murein5p4p) (periplasm) (MDDCP4pp), EC 3.4.16.4
   H2O + Two linked disacharide pentapeptide and tetrapeptide murein units (uncrosslinked, middle of chain) => D-Alanine + Two linked disacharide tetrapeptide murein units (uncrosslinked, middle of chain)  (periplasm)
   Genes: WP_013169504.1

9. Murein L,D-carboxypeptidase (murein4p4p) (periplasm) (MLDCP1Bpp), EC 3.4.17.13
   H2O + Two linked disacharide tetrapeptide murein units (uncrosslinked, middle of chain) => D-Alanine + Two linked disacharide tetrapeptide and tripeptide murein units (uncrosslinked, middle of chain)  (periplasm)

10. Murein polymerizing transglycosylase 2 (three linked units) (MPTG2)
   Undecaprenyl-diphospho-N-acetylmuramoyl-(N-acetylglucosamine)-L-ala-D-glu-meso-2,6-diaminopimeloyl-D-ala-D-ala [cytosol] + Two linked disacharide pentapeptide murein units (uncrosslinked, middle of chain) [periplasm] => H+ [cytosol] + Undecaprenyl diphosphate [cytosol] + Three linked disacharide pentapeptide murein units (uncrosslinked, middle of chain) [periplasm]
   Genes: WP_013170965.1

11. Murein crosslinking transpeptidase 1A:(A2pm->D-ala) (periplasm) (MCTP2App)
   Three linked disacharide pentapeptide murein units (uncrosslinked, middle of chain) => 2 D-Alanine + Three disacharide linked murein units (pentapeptide crosslinked tetrapeptide (A2pm->D-ala) tetrapeptide corsslinked tetrapeptide (A2pm->D-ala)) (middle of chain)  (periplasm)
   Genes: WP_013169365.1 or WP_013170895.1 or WP_013170965.1

12. Murein D,D-carboxypeptidase (murein5px4px4p) (periplasm) (MDDCP2pp), EC 3.4.16.4
   H2O + Three disacharide linked murein units (pentapeptide crosslinked tetrapeptide (A2pm->D-ala) tetrapeptide corsslinked tetrapeptide (A2pm->D-ala)) (middle of chain) => D-Alanine + Three disacharide linked murein units (tetrapeptide crosslinked tetrapeptide (A2pm->D-ala) & tetrapeptide corsslinked tetrapeptide (A2pm->D-ala)) (middle of chain)  (periplasm)
   Genes: WP_013169504.1

Genes: WP_013169365.1, WP_013170895.1, WP_013170965.1, WP_013169504.1, WP_013169900.1